Organism: Homo sapiens
Category: Metabolite Pathway / Metabolic

## Summary
A triglyceride (TG, triacylglycerol, TAG, or triacylglyceride) is an ester derived from glycerol and three fatty acids. Triglycerides are the main constituents of body fat in humans and other animals, as well as vegetable fat. They are also present in the blood to enable the bidirectional transference of adipose fat and blood glucose from the liver, and are a major component of human skin oils. (Wikipedia) De novo biosynthesis of triglycerides is also known as the phosphatidic acid pathway, and it is mainly associated with the liver and adipose tissue. All membrane-localized enzymes are coloured dark green in the image. First, dihydroxyacetone phosphate (or glycerone phosphate) from glycolysis is used by the cytosolic enzyme glycerol-3-phosphate dehydrogenase [NAD(+)] to synthesize sn-glycerol 3-phosphate. Second, the mitochondrial outer membrane enzyme glycerol-3-phosphate acyltransferase esterifies an acyl-group to the sn-1 position of sn-glycerol 3-phosphate to form 1-acyl-sn-glycerol 3-phosphate (lysophosphatidic acid or LPA). The next three steps are localized to the endoplasmic reticulum membrane. The enzyme 1-acyl-sn-glycerol-3-phosphate acyltransferase converts LPA into phosphatidic acid (1,2-diacyl-sn-glycerol 3-phosphate) by esterifying an acyl-group to the sn-2 position of the glycerol backbone. Next, magnesium-dependent phosphatidate phosphatase catalyzes the conversion of phosphatidic acid into diacylglycerol. Last, the enzyme diacylglycerol O-acyltransferase synthesizes triacylglycerol from diacylglycerol and a fatty acyl-CoA.

## Proteins
Glycerol-3-phosphate acyltransferase 1, mitochondrial (GPAM, Q9HCL2); Glycerol-3-phosphate dehydrogenase [NAD(+)], cytoplasmic (GPD1, P21695); 1-acyl-sn-glycerol-3-phosphate acyltransferase alpha (AGPAT1, Q99943); Diacylglycerol O-acyltransferase 1 (DGAT1, O75907); Phosphatidate phosphatase LPIN1 (LPIN1, Q14693)

## Metabolites
Coenzyme A; DG(22:1(13Z)/22:6(4Z,7Z,10Z,13Z,16Z,19Z)/0:0); Dihydroxyacetone phosphate; Docosadienoyl-CoA; Docosahexaenoyl-CoA; Erucoyl-CoA; Glycerol 3-phosphate; Hydrogen Ion; LPA(22:1(13Z)/0:0); NAD; NADH; PA(22:1(13Z)/22:6(4Z,7Z,10Z,13Z,16Z,19Z)); Phosphate; TG(22:1(13Z)/22:6(4Z,7Z,10Z,13Z,16Z,19Z)/22:2(13Z,16Z)); Water

## Steps
1. NADH + Dihydroxyacetone phosphate + Hydrogen Ion => NAD + Glycerol 3-phosphate; catalyst: Glycerol-3-phosphate dehydrogenase [NAD(+)], cytoplasmic (GPD1)
2. Glycerol 3-phosphate + Erucoyl-CoA => Coenzyme A + LPA(22:1(13Z)/0:0); catalyst: Glycerol-3-phosphate acyltransferase 1, mitochondrial (GPAM)
3. LPA(22:1(13Z)/0:0) + Docosahexaenoyl-CoA => Coenzyme A + PA(22:1(13Z)/22:6(4Z,7Z,10Z,13Z,16Z,19Z)); catalyst: 1-acyl-sn-glycerol-3-phosphate acyltransferase alpha (AGPAT1)
4. Water + PA(22:1(13Z)/22:6(4Z,7Z,10Z,13Z,16Z,19Z)) => DG(22:1(13Z)/22:6(4Z,7Z,10Z,13Z,16Z,19Z)/0:0) + Phosphate; catalyst: Phosphatidate phosphatase LPIN1 (LPIN1)
5. DG(22:1(13Z)/22:6(4Z,7Z,10Z,13Z,16Z,19Z)/0:0) + Docosadienoyl-CoA => Coenzyme A + TG(22:1(13Z)/22:6(4Z,7Z,10Z,13Z,16Z,19Z)/22:2(13Z,16Z)); catalyst: Diacylglycerol O-acyltransferase 1 (DGAT1)

## Linked pathways
Glycolysis via Dihydroxyacetone phosphate

## References
PMID 18238778, PMID 21873652, PMID 16214399, PMID 8944226, PMID 24549054, PMID 7772607, PMID 14702039, PMID 17974005

Pathway: De Novo Triacylglycerol Biosynthesis TG(22:1(13Z)/22:6(4Z,7Z,10Z,13Z,16Z,19Z)/22:2(13Z,16Z)) (SMP0023768, PW024643)